filtered-Reactions.tbl (DriesClose/Validation-PaRMMoSaHN): dopamine degradation
Organism: an organism or community that the file does not name
42 reactions and 2 genes.

1. 2,5-dioxopentanoate:NADP+ 5-oxidoreductase, EC 1.2.1.3, 1.1.1.70
   H2O + NADP + 2,5-Dioxopentanoate <-> 2 H+ + 2-Oxoglutarate + NADPH  (cytosol)
   Genes: EABAIN_11850

2. Acetaldehyde:NAD+ oxidoreductase, EC 1.2.1.3, 1.1.1.70
   H2O + NAD + Acetaldehyde -> 2 H+ + NADH + Acetate  (cytosol)
   Genes: EABAIN_11850

3. 3-aminopropanal:NAD+ oxidoreductase, EC 1.2.1.3, 1.1.1.70
   2 H+ + NADH + beta-Alanine <-> H2O + NAD + 3-Aminopropanal  (cytosol)
   Genes: EABAIN_11850

4. D-Glyceraldehyde:NAD+ oxidoreductase, EC 1.2.1.3, 1.1.1.70
   H2O + NAD + D-Glyceraldehyde -> 2 H+ + NADH + Glycerate  (cytosol)
   Genes: EABAIN_11850

5. 4-Aminobutyraldehyde:NAD+ oxidoreductase, EC 1.2.1.3, 1.1.1.70
   H2O + NADP + 4-Aminobutanal -> 2 H+ + NADPH + GABA  (cytosol)
   Genes: EABAIN_11850

6. Tryptamine:oxygen oxidoreductase(deaminating)(flavin-containing), EC 1.4.3.4, 1.4.3.9
   H2O + O2 + Tryptamine -> NH3 + H2O2 + Indoleacetaldehyde  (cytosol)
   Genes: EABAIN_01290

7. Indole-3-acetaldehyde:NAD+ oxidoreductase, EC 1.2.1.3, 1.1.1.70
   H2O + NAD + Indoleacetaldehyde <-> 2 H+ + NADH + Indoleacetate  (cytosol)
   Genes: EABAIN_11850

8. Tyramine:oxygen oxidoreductase(deaminating)(flavin-containing), EC 1.4.3.4, 1.4.3.9
   H2O + O2 + Tyramine -> NH3 + H2O2 + 4-Hydroxyphenylacetaldehyde  (cytosol)
   Genes: EABAIN_01290

9. Aminoacetone:oxygen oxidoreductase(deaminating)(flavin-containing), EC 1.4.3.4, 1.4.3.9
   H2O + O2 + Aminoacetone -> NH3 + H2O2 + 2-Oxopropanal  (cytosol)
   Genes: EABAIN_01290

10. ALDEHYDE DEHYDROGENASE, EC 1.2.1.3, 1.1.1.70
   H2O + NAD + 2-Oxopropanal -> 2 H+ + Pyruvate + NADH  (cytosol)
   Genes: EABAIN_11850

11. 4-[(1R)-2-Amino-1-hydroxyethyl]-1,2-benzenediol:oxygen oxidoreductase(deaminating)(flavin-containing), EC 1.4.3.4, 1.4.3.9
   H2O + O2 + Arterenol -> NH3 + H2O2 + 3,4-Dihydroxymandelaldehyde  (cytosol)
   Genes: EABAIN_01290

12. 3,4-Dihydroxymandelaldehyde:NAD+ oxidoreductase, EC 1.2.1.3, 1.1.1.70
   H2O + NAD + 3,4-Dihydroxymandelaldehyde <-> 2 H+ + NADH + Dihydroxymandelic acid  (cytosol)
   Genes: EABAIN_11850

13. 4-aminobutanal:NAD+ 1-oxidoreductase, EC 1.2.1.3, 1.1.1.70
   H2O + NAD + 4-Aminobutanal -> 2 H+ + NADH + GABA  (cytosol)
   Genes: EABAIN_11850

14. Phenethylamine:oxygen oxidoreductase (deaminating), EC 1.4.3.4, 1.4.3.9
   H2O + O2 + Phenethylamine -> NH3 + H2O2 + alpha-Tolualdehyde  (cytosol)
   Genes: EABAIN_01290

15. 5-Hydroxytryptamine:oxygen oxidoreductase(deaminating)(flavin-containing), EC 1.4.3.4, 1.4.3.9
   H2O + O2 + Serotonin -> NH3 + H2O2 + 5-Hydroxyindoleacetaldehyde  (cytosol)
   Genes: EABAIN_01290

16. 5-Hydroxyindoleacetaldehyde:NAD+ oxidoreductase, EC 1.2.1.3, 1.1.1.70
   H2O + NAD + 5-Hydroxyindoleacetaldehyde <-> 2 H+ + NADH + 5-Hydroxyindoleacetate  (cytosol)
   Genes: EABAIN_11850

17. 4-[(1R)-1-Hydroxy-2-(methylamino)ethyl]-1,2-benzenediol:oxygen oxidoreductase(deaminating)(flavin-containing), EC 1.4.3.4, 1.4.3.9
   H2O + O2 + L-Adrenaline -> H2O2 + Methanamine + 3,4-Dihydroxymandelaldehyde  (cytosol)
   Genes: EABAIN_01290

18. 2-Propyn-1-al:NAD+ oxidoreductase, EC 1.2.1.3, 1.1.1.70
   H2O + NAD + 2-Propyn-1-al <-> 2 H+ + NADH + Propynoate  (cytosol)
   Genes: EABAIN_11850

19. D-Glucuronolactone:NAD+ oxidoreductase, EC 1.2.1.3, 1.1.1.70
   2 H2O + NAD + Glucurone -> 3 H+ + NADH + D-Glucarate  (cytosol)
   Genes: EABAIN_11850

20. 4-Trimethylammoniobutanal:NAD+ 1-oxidoreductase, EC 1.2.1.3, 1.1.1.70
   H2O + NAD + 4-Trimethylammoniobutanal <-> 2 H+ + NADH + gamma-butyrobetaine  (cytosol)
   Genes: EABAIN_11850

21. (S)-Methylmalonate semialdehyde:NAD+ oxidoreductase, EC 1.2.1.3, 1.1.1.70
   H2O + NAD + 3-Oxo-2-methylpropanoate <-> 2 H+ + NADH + Methylmalonate  (cytosol)
   Genes: EABAIN_11850

22. N-Acetylputrescine:oxygen oxidoreductase(deaminating)(flavin-containing), EC 1.4.3.4, 1.4.3.9
   H2O + O2 + N-Acetylputrescine -> NH3 + H2O2 + N4-Acetylaminobutanal  (cytosol)
   Genes: EABAIN_01290

23. N4-Acetylaminobutanal:NAD+ oxidoreductase, EC 1.2.1.3, 1.1.1.70
   H2O + NAD + N4-Acetylaminobutanal <-> 2 H+ + NADH + 4-Acetamidobutanoate  (cytosol)
   Genes: EABAIN_11850

24. Imidazole acetaldehyde:NAD+ oxidoreductase, EC 1.2.1.3, 1.1.1.70
   H2O + NAD + Imidazole acetaldehyde <-> 2 H+ + NADH + 4-Imidazoleacetate  (cytosol)
   Genes: EABAIN_11850

25. 4-(2-Aminoethyl)-1,2-benzenediol:oxygen oxidoreductase(deaminating)(flavin-containing), EC 1.4.3.4, 1.4.3.9
   H2O + O2 + Dopamine -> NH3 + H2O2 + Protocatechuatealdehyde  (cytosol)
   Genes: EABAIN_01290

26. 3,4-Dihydroxyphenylacetaldehyde:NAD+ oxidoreductase, EC 1.2.1.3, 1.1.1.70
   H2O + NAD + Protocatechuatealdehyde <-> 2 H+ + NADH + Homoprotocatechuate  (cytosol)
   Genes: EABAIN_11850

27. 3alpha,7alpha-Dihydroxy-5beta-cholestan-26-al:NAD+ oxidoreductase, EC 1.2.1.3, 1.1.1.70
   H2O + NAD + 3alpha,7alpha-Dihydroxy-5beta-cholestan-26-al <-> 2 H+ + NADH + 3alpha,7alpha-Dihydroxy-5beta-cholestanate  (cytosol)
   Genes: EABAIN_11850

28. N-Methylhistamine:oxygen oxidoreductase (deaminating) (copper-containing), EC 1.4.3.4, 1.4.3.9
   H2O + O2 + 3-Methylhistamine -> NH3 + H2O2 + Methylimidazoleacetaldehyde  (cytosol)
   Genes: EABAIN_01290

29. 3-Methoxytyramine:oxygen oxidoreductase (deaminating) (copper-containing), EC 1.4.3.4, 1.4.3.9
   H2O + O2 + 3-Methoxytyramine -> NH3 + H2O2 + 3-Methoxy-4-hydroxyphenylacetaldehyde  (cytosol)
   Genes: EABAIN_01290

30. L-Normetanephrine:oxygen oxidoreductase (deaminating) (copper-containing), EC 1.4.3.4, 1.4.3.9
   H2O + O2 + L-Normetanephrine -> NH3 + H2O2 + 3-Methoxy-4-hydroxyphenylglycolaldehyde  (cytosol)
   Genes: EABAIN_01290

31. 3-Methoxy-4-hydroxyphenylglycolaldehyde:NAD+ oxidoreductase, EC 1.2.1.3, 1.1.1.70
   H2O + NAD + 3-Methoxy-4-hydroxyphenylglycolaldehyde <-> 2 H+ + NADH + Vanillylmandelic acid  (cytosol)
   Genes: EABAIN_11850

32. L-Metanephrine:oxygen oxidoreductase (deaminating) (flavin-containing), EC 1.4.3.4, 1.4.3.9
   H2O + O2 + L-Metanephrine -> H2O2 + Methanamine + 3-Methoxy-4-hydroxyphenylglycolaldehyde  (cytosol)
   Genes: EABAIN_01290

33. 3-Hydroxykynurenamine:oxygen oxidoreductase(deaminating)(flavin-containing), EC 1.4.3.4, 1.4.3.9
   O2 + 3-Hydroxykynurenamine -> NH3 + H2O2 + Quinoline-4,8-diol  (cytosol)
   Genes: EABAIN_01290

34. 5-Hydroxykynurenamine:oxygen oxidoreductase(deaminating)(flavin-containing), EC 1.4.3.4, 1.4.3.9
   O2 + 5-Hydroxykynurenamine -> NH3 + H2O2 + Quinoline-4,6-diol  (cytosol)
   Genes: EABAIN_01290

35. Chloroacetaldehyde:NAD+ oxidoreductase, EC 1.2.1.3, 1.1.1.70
   H2O + NAD + 2-Chloroethanal <-> 2 H+ + NADH + Chloroacetic acid  (cytosol)
   Genes: EABAIN_11850

36. Aldehyde:NAD+ oxidoreductase, EC 1.2.1.3, 1.1.1.70
   H2O + NAD + Perillaldehyde <-> 2 H+ + NADH + Perillic acid  (cytosol)
   Genes: EABAIN_11850

37. 1-octanal dehydrogenase (NAD+), EC 1.2.1.3, 1.1.1.70
   H2O + NAD + octanal <-> 2 H+ + NADH + octanoate  (cytosol)
   Genes: EABAIN_11850

38. didemethylcitalopram:oxygen oxidoreductase(deaminating)(flavin-containing), EC 1.4.3.4, 1.4.3.9
   H2O + O2 + Didemethylcitalopram -> NH3 + H2O2 + Citalopram aldehyde  (cytosol)
   Genes: EABAIN_01290

39. Citalopram:oxygen oxidoreductase(deaminating)(flavin-containing), EC 1.4.3.4, 1.4.3.9
   H2O + O2 + Citalopram -> H2O2 + Citalopram aldehyde + (CH3)2NH  (cytosol)
   Genes: EABAIN_01290

40. Demethylcitalopram:oxygen oxidoreductase(deaminating)(flavin-containing), EC 1.4.3.4, 1.4.3.9
   H2O + O2 + Demethylcitalopram -> H2O2 + Methanamine + Citalopram aldehyde  (cytosol)
   Genes: EABAIN_01290

41. aldehyde dehydrogenase, putative / antiquitin, putative, EC 1.2.1.3, 1.1.1.70
   H2O + NADP + Acetaldehyde -> 2 H+ + NADPH + Acetate  (cytosol)
   Genes: EABAIN_11850

42. 3-Butyn-1-al:NAD+ oxidoreductase, EC 1.2.1.3, 1.1.1.70
   H2O + NAD + 3-Butyn-1-al <-> 2 H+ + NADH + 3-Butynoate  (cytosol)
   Genes: EABAIN_11850